# De Novo Triacylglycerol Biosynthesis TG(20:3(8Z,11Z,14Z)/18:0/20:5(5Z,8Z,11Z,14Z,17Z)) (PW162237)

Organism: Bos taurus
Category: Metabolic
Propagated by homology from PW035906

## Description
A triglyceride (TG, triacylglycerol, TAG, or triacylglyceride) is an ester derived from glycerol and three fatty acids. Triglycerides are the main constituents of body fat in humans and other animals, as well as vegetable fat. They are also present in the blood to enable the bidirectional transference of adipose fat and blood glucose from the liver, and are a major component of human skin oils. (Wikipedia) De novo biosynthesis of triglycerides is also known as the phosphatidic acid pathway, and it is mainly associated with the liver and adipose tissue. All membrane-localized enzymes are coloured dark green in the image. First, dihydroxyacetone phosphate (or glycerone phosphate) from glycolysis is used by the cytosolic enzyme glycerol-3-phosphate dehydrogenase [NAD(+)] to synthesize sn-glycerol 3-phosphate. Second, the mitochondrial outer membrane enzyme glycerol-3-phosphate acyltransferase esterifies an acyl-group to the sn-1 position of sn-glycerol 3-phosphate to form 1-acyl-sn-glycerol 3-phosphate (lysophosphatidic acid or LPA). The next three steps are localized to the endoplasmic reticulum membrane. The enzyme 1-acyl-sn-glycerol-3-phosphate acyltransferase converts LPA into phosphatidic acid (1,2-diacyl-sn-glycerol 3-phosphate) by esterifying an acyl-group to the sn-2 position of the glycerol backbone. Next, magnesium-dependent phosphatidate phosphatase catalyzes the conversion of phosphatidic acid into diacylglycerol. Last, the enzyme diacylglycerol O-acyltransferase synthesizes triacylglycerol from diacylglycerol and a fatty acyl-CoA.

## Proteins
Glycerol-3-phosphate dehydrogenase [NAD(+)], cytoplasmic (GPD1, Q5EA88)

## Metabolites
Coenzyme A; DG(20:3(8Z,11Z,14Z)/18:0/0:0); Dihomo-γ-Linolenoyl-CoA; Dihydroxyacetone phosphate; Eicosapentaenoyl-CoA; Glycerol 3-phosphate; Hydrogen Ion; LysoPA(20:3(8Z,11Z,14Z)/0:0); NAD; NADH; PA(20:3(8Z,11Z,14Z)/18:0); Phosphate; Stearoyl-CoA; TG(20:3(8Z,11Z,14Z)/18:0/20:5(5Z,8Z,11Z,14Z,17Z)); Water

## Reactions among these elements
1. Dihydroxyacetone phosphate + NADH => Glycerol 3-phosphate + NAD; catalyst: Glycerol-3-phosphate dehydrogenase [NAD(+)], cytoplasmic (GPD1)
2. Dihomo-γ-Linolenoyl-CoA + Glycerol 3-phosphate => Coenzyme A + LysoPA(20:3(8Z,11Z,14Z)/0:0); catalyst: Glycerol-3-phosphate acyltransferase (GNPAT)
3. LysoPA(20:3(8Z,11Z,14Z)/0:0) + Stearoyl-CoA => Coenzyme A + PA(20:3(8Z,11Z,14Z)/18:0); catalyst: 1-Acyl-sn-glycerol-3-phosphate acyltransferase
4. PA(20:3(8Z,11Z,14Z)/18:0) + Water => DG(20:3(8Z,11Z,14Z)/18:0/0:0) + Phosphate; catalyst: Phosphatidate phosphatase
5. DG(20:3(8Z,11Z,14Z)/18:0/0:0) + Eicosapentaenoyl-CoA => TG(20:3(8Z,11Z,14Z)/18:0/20:5(5Z,8Z,11Z,14Z,17Z)) + Coenzyme A; catalyst: Diacylglycerol O-acyltransferase